bin31.mdl (vicru93/Community-scale-metabolic-modelling-in-AD): Reactions with no subsystem (part 1 of 2)
Organism: an organism or community that the file does not name
109 reactions and 252 genes.

1. FACOAL160(ISO), EC 6.2.1.3
   ATP + CoA + fa6 → PPi + AMP + fa6coa  (cytosol)
   Genes: bin31_SPAdes_re-assembly_contigs.fa_assembly.RAST.CDS.1398_mRNA and bin31_SPAdes_re-assembly_contigs.fa_assembly.RAST.CDS.1671 and bin31_SPAdes_re-assembly_contigs.fa_assembly.RAST.CDS.1143 and bin31_SPAdes_re-assembly_contigs.fa_assembly.RAST.CDS.1671_mRNA and bin31_SPAdes_re-assembly_contigs.fa_assembly.RAST.CDS.1143_mRNA and bin31_SPAdes_re-assembly_contigs.fa_assembly.RAST.CDS.1398 and bin31_SPAdes_re-assembly_contigs.fa_assembly.RAST.CDS.354 and bin31_SPAdes_re-assembly_contigs.fa_assembly.RAST.CDS.354_mRNA

2. [Acyl-carrier-protein] acetyltransferase
   CoA + Myristoyl-ACP ⇌ Myristoyl-CoA + ACP  (cytosol)
   Genes: bin31_SPAdes_re-assembly_contigs.fa_assembly.RAST.CDS.413 and bin31_SPAdes_re-assembly_contigs.fa_assembly.RAST.CDS.413_mRNA

3. GramNegativeBiomass
   0.0121667 DNA + 0.544167 Protein + 0.191167 mRNA + 0.00160004 CoA + 0.00160004 ACP + 0.00160004 NAD + 0.00160004 NADP + 0.00160004 K+ + 0.00160004 Mg + 0.00160004 fe3 + 0.00160004 Ca2+ + 0.00160004 Cl- + 0.00160004 Co2+ + 0.00160004 Cu2+ + 0.00160004 FAD + 0.00160004 Fe2+ + 0.00160004 Mn2+ + 0.00160004 Sulfate + 0.00160004 Zn2+ + 0.00160004 Pyridoxal phosphate + 0.00160004 Riboflavin + 0.00160004 S-Adenosyl-L-methionine + 0.00160004 10-Formyltetrahydrofolate + 0.00160004 Tetrahydrofolate + 0.00160004 5-Methyltetrahydrofolate + 0.00160004 GSH + 0.00160004 Heme + 0.00160004 Siroheme + 0.00160004 Spermidine + 0.00160004 Putrescine + 0.00160004 TPP + 0.00160004 Ubiquinone-8 + 0.00160004 2-Demethylmenaquinone 8 + 0.00160004 Menaquinone 8 + 0.00160004 Calomide + 0.0248035 Stearoylcardiolipin (B. subtilis) + 0.0248035 Phosphatidylglycerol dioctadecanoyl + 0.0248035 phosphatidylethanolamine dioctadecanoyl + 0.0320793 Lauroyl-KDO2-lipid IV(A) + 0.0320793 Bactoprenyl diphosphate + 0.0320793 Peptidoglycan polymer (n subunits) + 40 ATP + 40 H2O → 0.00160004 apo-ACP + 39.9984 Phosphate + 0.00160004 Dimethylbenzimidazole + 0.00160004 Cobinamide + 0.0320793 Peptidoglycan polymer (n-1 subunits) + 40 ADP + 40 H+ + Biomass  (cytosol)

4. Peptidoglycan subunit synthesis
   Undecaprenyl-diphospho-N-acetylmuramoyl--N-acetylglucosamine-L-ala-D-glu-meso-2-6-diaminopimeloyl-D-ala-D-ala + Peptidoglycan polymer (n-1 subunits) ⇌ Bactoprenyl diphosphate + Peptidoglycan polymer (n subunits)  (cytosol)
   Genes: bin31_SPAdes_re-assembly_contigs.fa_assembly.RAST.CDS.2047

5. isohexadecanoyl-phosphatidate cytidylyltransferase, EC 2.7.7.41
   CTP + 1,2-diisohexadecanoyl-sn-glycerol 3-phosphate → PPi + H+ + CDP-1,2-diisohexadecanoylglycerol  (cytosol)
   Genes: bin31_SPAdes_re-assembly_contigs.fa_assembly.RAST.CDS.1433_mRNA and bin31_SPAdes_re-assembly_contigs.fa_assembly.RAST.CDS.1433

6. isohexadecanoyl-CDPdiacylglycerol-serine O-phosphatidyltransferase, EC 2.7.8.8
   L-Serine + CDP-1,2-diisohexadecanoylglycerol → CMP + 2 H+ + Diisohexadecanoylphosphatidylserine  (cytosol)
   Genes: bin31_SPAdes_re-assembly_contigs.fa_assembly.RAST.CDS.922_mRNA and bin31_SPAdes_re-assembly_contigs.fa_assembly.RAST.CDS.922

7. isohexadecanoyl-phosphatidylserine decarboxylase, EC 4.1.1.65
   2 H+ + Diisohexadecanoylphosphatidylserine → CO2 + Diisohexadecanoylphosphatidylethanolamine  (cytosol)
   Genes: bin31_SPAdes_re-assembly_contigs.fa_assembly.RAST.CDS.1432 and bin31_SPAdes_re-assembly_contigs.fa_assembly.RAST.CDS.1432_mRNA

8. Gly-Phe aminopeptidase, EC 3.4.11.2
   H2O + Gly-Phe ⇌ Glycine + L-Phenylalanine  (cytosol)
   Genes: (bin31_SPAdes_re-assembly_contigs.fa_assembly.RAST.CDS.2128_mRNA and bin31_SPAdes_re-assembly_contigs.fa_assembly.RAST.CDS.2128) or (bin31_SPAdes_re-assembly_contigs.fa_assembly.RAST.CDS.1546 and bin31_SPAdes_re-assembly_contigs.fa_assembly.RAST.CDS.1546_mRNA)

9. aminopeptidase, EC 3.4.13.18
   H2O + L-alanylglycine ⇌ Glycine + L-Alanine  (cytosol)
   Genes: (bin31_SPAdes_re-assembly_contigs.fa_assembly.RAST.CDS.2128_mRNA and bin31_SPAdes_re-assembly_contigs.fa_assembly.RAST.CDS.2128) or (bin31_SPAdes_re-assembly_contigs.fa_assembly.RAST.CDS.1546 and bin31_SPAdes_re-assembly_contigs.fa_assembly.RAST.CDS.1546_mRNA)

10. Gly-Try aminopeptidase, EC 3.4.11.2
   H2O + Gly-Tyr ⇌ Glycine + L-Tyrosine  (cytosol)
   Genes: (bin31_SPAdes_re-assembly_contigs.fa_assembly.RAST.CDS.2128_mRNA and bin31_SPAdes_re-assembly_contigs.fa_assembly.RAST.CDS.2128) or (bin31_SPAdes_re-assembly_contigs.fa_assembly.RAST.CDS.1546 and bin31_SPAdes_re-assembly_contigs.fa_assembly.RAST.CDS.1546_mRNA)

11. aminopeptidase, EC 3.4.13.18
   H2O + Gly-Gln ⇌ Glycine + L-Glutamine  (cytosol)
   Genes: (bin31_SPAdes_re-assembly_contigs.fa_assembly.RAST.CDS.2128_mRNA and bin31_SPAdes_re-assembly_contigs.fa_assembly.RAST.CDS.2128) or (bin31_SPAdes_re-assembly_contigs.fa_assembly.RAST.CDS.1546 and bin31_SPAdes_re-assembly_contigs.fa_assembly.RAST.CDS.1546_mRNA)

12. Gly-Cys aminopeptidase, EC 3.4.11.2
   H2O + Gly-Cys ⇌ Glycine + L-Cysteine  (cytosol)
   Genes: (bin31_SPAdes_re-assembly_contigs.fa_assembly.RAST.CDS.2128_mRNA and bin31_SPAdes_re-assembly_contigs.fa_assembly.RAST.CDS.2128) or (bin31_SPAdes_re-assembly_contigs.fa_assembly.RAST.CDS.1546 and bin31_SPAdes_re-assembly_contigs.fa_assembly.RAST.CDS.1546_mRNA)

13. Protein synthesis (B. subtilis)
   0.388589 L-Glutamate + 27.685 H2O + 35.595 ATP + 0.904338 Glycine + 0.759012 L-Alanine + 0.506271 L-Lysine + 0.356206 L-Aspartate + 0.437557 L-Arginine + 0.388589 L-Glutamine + 0.318295 L-Serine + 0.226677 L-Methionine + 0.0837204 L-Tryptophan + 0.274066 L-Phenylalanine + 0.21404 L-Tyrosine + 0.135058 L-Cysteine + 0.665814 L-Leucine + 0.140587 L-Histidine + 0.326983 L-Proline + 0.356206 L-Asparagine + 0.624744 L-Valine + 0.374372 L-Threonine + 0.428869 L-Isoleucine → Protein + 35.595 ADP + 35.595 Phosphate + 35.595 H+  (cytosol)
   Genes: bin31_SPAdes_re-assembly_contigs.fa_assembly.RAST.CDS.442 and bin31_SPAdes_re-assembly_contigs.fa_assembly.RAST.CDS.655 and bin31_SPAdes_re-assembly_contigs.fa_assembly.RAST.CDS.2330 and bin31_SPAdes_re-assembly_contigs.fa_assembly.RAST.CDS.694_mRNA and bin31_SPAdes_re-assembly_contigs.fa_assembly.RAST.CDS.294_mRNA and bin31_SPAdes_re-assembly_contigs.fa_assembly.RAST.CDS.1651 and bin31_SPAdes_re-assembly_contigs.fa_assembly.RAST.CDS.1282 and bin31_SPAdes_re-assembly_contigs.fa_assembly.RAST.CDS.447_mRNA and bin31_SPAdes_re-assembly_contigs.fa_assembly.RAST.CDS.13 and bin31_SPAdes_re-assembly_contigs.fa_assembly.RAST.CDS.417_mRNA and bin31_SPAdes_re-assembly_contigs.fa_assembly.RAST.CDS.1894 and bin31_SPAdes_re-assembly_contigs.fa_assembly.RAST.CDS.451 and bin31_SPAdes_re-assembly_contigs.fa_assembly.RAST.CDS.2419 and bin31_SPAdes_re-assembly_contigs.fa_assembly.RAST.CDS.1282_mRNA and bin31_SPAdes_re-assembly_contigs.fa_assembly.RAST.CDS.451_mRNA and bin31_SPAdes_re-assembly_contigs.fa_assembly.RAST.CDS.1385_mRNA and bin31_SPAdes_re-assembly_contigs.fa_assembly.RAST.CDS.2124 and bin31_SPAdes_re-assembly_contigs.fa_assembly.RAST.CDS.448 and bin31_SPAdes_re-assembly_contigs.fa_assembly.RAST.CDS.2419_mRNA and bin31_SPAdes_re-assembly_contigs.fa_assembly.RAST.CDS.655_mRNA and bin31_SPAdes_re-assembly_contigs.fa_assembly.RAST.CDS.450_mRNA and bin31_SPAdes_re-assembly_contigs.fa_assembly.RAST.CDS.2012_mRNA and bin31_SPAdes_re-assembly_contigs.fa_assembly.RAST.CDS.2125_mRNA and bin31_SPAdes_re-assembly_contigs.fa_assembly.RAST.CDS.1723_mRNA and bin31_SPAdes_re-assembly_contigs.fa_assembly.RAST.CDS.129_mRNA and bin31_SPAdes_re-assembly_contigs.fa_assembly.RAST.CDS.1115 and bin31_SPAdes_re-assembly_contigs.fa_assembly.RAST.CDS.1414 and bin31_SPAdes_re-assembly_contigs.fa_assembly.RAST.CDS.2212 and bin31_SPAdes_re-assembly_contigs.fa_assembly.RAST.CDS.2188_mRNA and bin31_SPAdes_re-assembly_contigs.fa_assembly.RAST.CDS.129 and bin31_SPAdes_re-assembly_contigs.fa_assembly.RAST.CDS.190_mRNA and bin31_SPAdes_re-assembly_contigs.fa_assembly.RAST.CDS.444_mRNA and bin31_SPAdes_re-assembly_contigs.fa_assembly.RAST.CDS.1659 and bin31_SPAdes_re-assembly_contigs.fa_assembly.RAST.CDS.1651_mRNA and bin31_SPAdes_re-assembly_contigs.fa_assembly.RAST.CDS.684_mRNA and bin31_SPAdes_re-assembly_contigs.fa_assembly.RAST.CDS.438 and bin31_SPAdes_re-assembly_contigs.fa_assembly.RAST.CDS.2213_mRNA and bin31_SPAdes_re-assembly_contigs.fa_assembly.RAST.CDS.1957_mRNA and bin31_SPAdes_re-assembly_contigs.fa_assembly.RAST.CDS.2125 and bin31_SPAdes_re-assembly_contigs.fa_assembly.RAST.CDS.2012 and bin31_SPAdes_re-assembly_contigs.fa_assembly.RAST.CDS.69 and bin31_SPAdes_re-assembly_contigs.fa_assembly.RAST.CDS.694 and bin31_SPAdes_re-assembly_contigs.fa_assembly.RAST.CDS.449 and bin31_SPAdes_re-assembly_contigs.fa_assembly.RAST.CDS.1113 and bin31_SPAdes_re-assembly_contigs.fa_assembly.RAST.CDS.441_mRNA and bin31_SPAdes_re-assembly_contigs.fa_assembly.RAST.CDS.773 and bin31_SPAdes_re-assembly_contigs.fa_assembly.RAST.CDS.447 and bin31_SPAdes_re-assembly_contigs.fa_assembly.RAST.CDS.245_mRNA and bin31_SPAdes_re-assembly_contigs.fa_assembly.RAST.CDS.446_mRNA and bin31_SPAdes_re-assembly_contigs.fa_assembly.RAST.CDS.907_mRNA and bin31_SPAdes_re-assembly_contigs.fa_assembly.RAST.CDS.2124_mRNA and bin31_SPAdes_re-assembly_contigs.fa_assembly.RAST.CDS.572_mRNA and bin31_SPAdes_re-assembly_contigs.fa_assembly.RAST.CDS.1112 and bin31_SPAdes_re-assembly_contigs.fa_assembly.RAST.CDS.1004_mRNA and bin31_SPAdes_re-assembly_contigs.fa_assembly.RAST.CDS.1249 and bin31_SPAdes_re-assembly_contigs.fa_assembly.RAST.CDS.2443 and bin31_SPAdes_re-assembly_contigs.fa_assembly.RAST.CDS.2188 and bin31_SPAdes_re-assembly_contigs.fa_assembly.RAST.CDS.243_mRNA and bin31_SPAdes_re-assembly_contigs.fa_assembly.RAST.CDS.448_mRNA and bin31_SPAdes_re-assembly_contigs.fa_assembly.RAST.CDS.2443_mRNA and bin31_SPAdes_re-assembly_contigs.fa_assembly.RAST.CDS.581_mRNA and bin31_SPAdes_re-assembly_contigs.fa_assembly.RAST.CDS.1115_mRNA and bin31_SPAdes_re-assembly_contigs.fa_assembly.RAST.CDS.1283 and bin31_SPAdes_re-assembly_contigs.fa_assembly.RAST.CDS.449_mRNA and bin31_SPAdes_re-assembly_contigs.fa_assembly.RAST.CDS.13_mRNA and bin31_SPAdes_re-assembly_contigs.fa_assembly.RAST.CDS.1113_mRNA and bin31_SPAdes_re-assembly_contigs.fa_assembly.RAST.CDS.2013 and bin31_SPAdes_re-assembly_contigs.fa_assembly.RAST.CDS.1773_mRNA and bin31_SPAdes_re-assembly_contigs.fa_assembly.RAST.CDS.442_mRNA and bin31_SPAdes_re-assembly_contigs.fa_assembly.RAST.CDS.294 and bin31_SPAdes_re-assembly_contigs.fa_assembly.RAST.CDS.243 and bin31_SPAdes_re-assembly_contigs.fa_assembly.RAST.CDS.773_mRNA and bin31_SPAdes_re-assembly_contigs.fa_assembly.RAST.CDS.245 and bin31_SPAdes_re-assembly_contigs.fa_assembly.RAST.CDS.1004 and bin31_SPAdes_re-assembly_contigs.fa_assembly.RAST.CDS.2013_mRNA and bin31_SPAdes_re-assembly_contigs.fa_assembly.RAST.CDS.445 and bin31_SPAdes_re-assembly_contigs.fa_assembly.RAST.CDS.439 and bin31_SPAdes_re-assembly_contigs.fa_assembly.RAST.CDS.2119 and bin31_SPAdes_re-assembly_contigs.fa_assembly.RAST.CDS.443_mRNA and bin31_SPAdes_re-assembly_contigs.fa_assembly.RAST.CDS.191 and bin31_SPAdes_re-assembly_contigs.fa_assembly.RAST.CDS.441 and bin31_SPAdes_re-assembly_contigs.fa_assembly.RAST.CDS.572 and bin31_SPAdes_re-assembly_contigs.fa_assembly.RAST.CDS.191_mRNA and bin31_SPAdes_re-assembly_contigs.fa_assembly.RAST.CDS.445_mRNA and bin31_SPAdes_re-assembly_contigs.fa_assembly.RAST.CDS.2330_mRNA and bin31_SPAdes_re-assembly_contigs.fa_assembly.RAST.CDS.2460 and bin31_SPAdes_re-assembly_contigs.fa_assembly.RAST.CDS.440 and bin31_SPAdes_re-assembly_contigs.fa_assembly.RAST.CDS.2460_mRNA and bin31_SPAdes_re-assembly_contigs.fa_assembly.RAST.CDS.1958 and bin31_SPAdes_re-assembly_contigs.fa_assembly.RAST.CDS.68 and bin31_SPAdes_re-assembly_contigs.fa_assembly.RAST.CDS.2119_mRNA and bin31_SPAdes_re-assembly_contigs.fa_assembly.RAST.CDS.190 and bin31_SPAdes_re-assembly_contigs.fa_assembly.RAST.CDS.1385 and bin31_SPAdes_re-assembly_contigs.fa_assembly.RAST.CDS.1957 and bin31_SPAdes_re-assembly_contigs.fa_assembly.RAST.CDS.1283_mRNA and bin31_SPAdes_re-assembly_contigs.fa_assembly.RAST.CDS.244_mRNA and bin31_SPAdes_re-assembly_contigs.fa_assembly.RAST.CDS.2126 and bin31_SPAdes_re-assembly_contigs.fa_assembly.RAST.CDS.907 and bin31_SPAdes_re-assembly_contigs.fa_assembly.RAST.CDS.684 and bin31_SPAdes_re-assembly_contigs.fa_assembly.RAST.CDS.1773 and bin31_SPAdes_re-assembly_contigs.fa_assembly.RAST.CDS.1959 and bin31_SPAdes_re-assembly_contigs.fa_assembly.RAST.CDS.450 and bin31_SPAdes_re-assembly_contigs.fa_assembly.RAST.CDS.189 and bin31_SPAdes_re-assembly_contigs.fa_assembly.RAST.CDS.990 and bin31_SPAdes_re-assembly_contigs.fa_assembly.RAST.CDS.2213 and bin31_SPAdes_re-assembly_contigs.fa_assembly.RAST.CDS.444 and bin31_SPAdes_re-assembly_contigs.fa_assembly.RAST.CDS.1959_mRNA and bin31_SPAdes_re-assembly_contigs.fa_assembly.RAST.CDS.1723 and bin31_SPAdes_re-assembly_contigs.fa_assembly.RAST.CDS.1894_mRNA and bin31_SPAdes_re-assembly_contigs.fa_assembly.RAST.CDS.443 and bin31_SPAdes_re-assembly_contigs.fa_assembly.RAST.CDS.440_mRNA and bin31_SPAdes_re-assembly_contigs.fa_assembly.RAST.CDS.1112_mRNA and bin31_SPAdes_re-assembly_contigs.fa_assembly.RAST.CDS.446 and bin31_SPAdes_re-assembly_contigs.fa_assembly.RAST.CDS.417 and bin31_SPAdes_re-assembly_contigs.fa_assembly.RAST.CDS.2500 and bin31_SPAdes_re-assembly_contigs.fa_assembly.RAST.CDS.189_mRNA and bin31_SPAdes_re-assembly_contigs.fa_assembly.RAST.CDS.244 and bin31_SPAdes_re-assembly_contigs.fa_assembly.RAST.CDS.581 and bin31_SPAdes_re-assembly_contigs.fa_assembly.RAST.CDS.1659_mRNA and bin31_SPAdes_re-assembly_contigs.fa_assembly.RAST.CDS.990_mRNA and bin31_SPAdes_re-assembly_contigs.fa_assembly.RAST.CDS.2212_mRNA and bin31_SPAdes_re-assembly_contigs.fa_assembly.RAST.CDS.1927 and bin31_SPAdes_re-assembly_contigs.fa_assembly.RAST.CDS.1927_mRNA and bin31_SPAdes_re-assembly_contigs.fa_assembly.RAST.CDS.98 and bin31_SPAdes_re-assembly_contigs.fa_assembly.RAST.CDS.438_mRNA

14. Gly-Leu aminopeptidase, EC 3.4.11.2
   H2O + Gly-Leu ⇌ Glycine + L-Leucine  (cytosol)
   Genes: (bin31_SPAdes_re-assembly_contigs.fa_assembly.RAST.CDS.2128_mRNA and bin31_SPAdes_re-assembly_contigs.fa_assembly.RAST.CDS.2128) or (bin31_SPAdes_re-assembly_contigs.fa_assembly.RAST.CDS.1546 and bin31_SPAdes_re-assembly_contigs.fa_assembly.RAST.CDS.1546_mRNA)

15. aminopeptidase, EC 3.4.13.18
   H2O + Gly-Met ⇌ Glycine + L-Methionine  (cytosol)
   Genes: (bin31_SPAdes_re-assembly_contigs.fa_assembly.RAST.CDS.2128_mRNA and bin31_SPAdes_re-assembly_contigs.fa_assembly.RAST.CDS.2128) or (bin31_SPAdes_re-assembly_contigs.fa_assembly.RAST.CDS.1546 and bin31_SPAdes_re-assembly_contigs.fa_assembly.RAST.CDS.1546_mRNA)

16. methionyl aminopeptidase
   H2O + gly-asn-L ⇌ Glycine + L-Asparagine  (cytosol)
   Genes: (bin31_SPAdes_re-assembly_contigs.fa_assembly.RAST.CDS.2128_mRNA and bin31_SPAdes_re-assembly_contigs.fa_assembly.RAST.CDS.2128) or (bin31_SPAdes_re-assembly_contigs.fa_assembly.RAST.CDS.1546 and bin31_SPAdes_re-assembly_contigs.fa_assembly.RAST.CDS.1546_mRNA)

17. methionyl aminopeptidase
   H2O + H+ + met-L-ala-L ⇌ L-Alanine + L-Methionine  (cytosol)
   Genes: (bin31_SPAdes_re-assembly_contigs.fa_assembly.RAST.CDS.2128_mRNA and bin31_SPAdes_re-assembly_contigs.fa_assembly.RAST.CDS.2128) or (bin31_SPAdes_re-assembly_contigs.fa_assembly.RAST.CDS.1546 and bin31_SPAdes_re-assembly_contigs.fa_assembly.RAST.CDS.1546_mRNA)

18. methionyl aminopeptidase
   H2O + ala-L-Thr-L ⇌ L-Alanine + L-Threonine  (cytosol)
   Genes: (bin31_SPAdes_re-assembly_contigs.fa_assembly.RAST.CDS.2128_mRNA and bin31_SPAdes_re-assembly_contigs.fa_assembly.RAST.CDS.2128) or (bin31_SPAdes_re-assembly_contigs.fa_assembly.RAST.CDS.1546 and bin31_SPAdes_re-assembly_contigs.fa_assembly.RAST.CDS.1546_mRNA)

19. aminopeptidase, EC 3.4.13.18
   H2O + Ala-Gln ⇌ L-Alanine + L-Glutamine  (cytosol)
   Genes: bin31_SPAdes_re-assembly_contigs.fa_assembly.RAST.CDS.1546 and bin31_SPAdes_re-assembly_contigs.fa_assembly.RAST.CDS.1546_mRNA

20. methionyl aminopeptidase
   H2O + ala-L-glu-L ⇌ L-Glutamate + L-Alanine  (cytosol)
   Genes: (bin31_SPAdes_re-assembly_contigs.fa_assembly.RAST.CDS.2128_mRNA and bin31_SPAdes_re-assembly_contigs.fa_assembly.RAST.CDS.2128) or (bin31_SPAdes_re-assembly_contigs.fa_assembly.RAST.CDS.1546 and bin31_SPAdes_re-assembly_contigs.fa_assembly.RAST.CDS.1546_mRNA)

21. gamma-glutamyltranspeptidase family protein, EC 2.3.2.2
   L-Glutamate + H+ + L-3-Cyanoalanine → H2O + CO2 + gamma-Glutamyl-3-aminopropiononitrile  (cytosol)
   Genes: bin31_SPAdes_re-assembly_contigs.fa_assembly.RAST.CDS.1981

22. aminopeptidase, EC 3.4.13.18
   H2O + ala-L-asp-L ⇌ L-Alanine + L-Aspartate  (cytosol)
   Genes: (bin31_SPAdes_re-assembly_contigs.fa_assembly.RAST.CDS.2128_mRNA and bin31_SPAdes_re-assembly_contigs.fa_assembly.RAST.CDS.2128) or (bin31_SPAdes_re-assembly_contigs.fa_assembly.RAST.CDS.1546 and bin31_SPAdes_re-assembly_contigs.fa_assembly.RAST.CDS.1546_mRNA)

23. aminopeptidase, EC 3.4.13.18
   H2O + Ala-His ⇌ L-Alanine + L-Histidine  (cytosol)
   Genes: (bin31_SPAdes_re-assembly_contigs.fa_assembly.RAST.CDS.2128_mRNA and bin31_SPAdes_re-assembly_contigs.fa_assembly.RAST.CDS.2128) or (bin31_SPAdes_re-assembly_contigs.fa_assembly.RAST.CDS.1546 and bin31_SPAdes_re-assembly_contigs.fa_assembly.RAST.CDS.1546_mRNA)

24. 13-methyl-3-oxo-tetra-decanoyl-ACP:NADP+ oxidoreductase, EC 1.1.1.0
   NADPH + H+ + 13-methyl-3-oxo-tetra-decanoyl-ACP ⇌ NADP + 13-methyl-3-hydroxy-tetra-decanoyl-ACP  (cytosol)
   Genes: bin31_SPAdes_re-assembly_contigs.fa_assembly.RAST.CDS.1581_mRNA and bin31_SPAdes_re-assembly_contigs.fa_assembly.RAST.CDS.1581

25. UTP:pyruvate 2-O-phosphotransferase, EC 2.7.1.40
   Pyruvate + UTP → UDP + Phosphoenolpyruvate + H+  (cytosol)
   Genes: bin31_SPAdes_re-assembly_contigs.fa_assembly.RAST.CDS.1574 and bin31_SPAdes_re-assembly_contigs.fa_assembly.RAST.CDS.1574_mRNA

26. 8-methyl-3-oxo-nonanoyl-ACP:NADP+ oxidoreductase, EC 1.1.1.0
   NADPH + H+ + 8-methyl-3-oxo-nonanoyl-ACP ⇌ NADP + 8-methyl-3-hydroxy-nonanoyl-ACP  (cytosol)
   Genes: bin31_SPAdes_re-assembly_contigs.fa_assembly.RAST.CDS.1581_mRNA and bin31_SPAdes_re-assembly_contigs.fa_assembly.RAST.CDS.1581

27. NAD kinase (dTTP), EC 2.7.1.23
   NAD + TTP → NADP + H+ + dTDP  (cytosol)
   Genes: bin31_SPAdes_re-assembly_contigs.fa_assembly.RAST.CDS.1835_mRNA and bin31_SPAdes_re-assembly_contigs.fa_assembly.RAST.CDS.1835

28. palmitoyl-lipoteichoic acid synthesis (n=24), linked, N-acetylglucosamine substituted, EC 2.7.8.-
   24 UDP-N-acetylglucosamine + Palmitoyllipoteichoic acid (n=24), linked, unsubstituted ⇌ 24 UDP + Palmitoyllipoteichoic acid (n=24), linked, N-acetyl-D-glucosamine  (cytosol)
   Genes: bin31_SPAdes_re-assembly_contigs.fa_assembly.RAST.CDS.43_mRNA and bin31_SPAdes_re-assembly_contigs.fa_assembly.RAST.CDS.43

29. methionyl aminopeptidase
   H2O + gly-pro-L → Glycine + L-Proline  (cytosol)
   Genes: (bin31_SPAdes_re-assembly_contigs.fa_assembly.RAST.CDS.2128_mRNA and bin31_SPAdes_re-assembly_contigs.fa_assembly.RAST.CDS.2128) or (bin31_SPAdes_re-assembly_contigs.fa_assembly.RAST.CDS.1546 and bin31_SPAdes_re-assembly_contigs.fa_assembly.RAST.CDS.1546_mRNA)

30. proline oxidase, EC 1.5.1.2
   L-Proline + Ubiquinone-8 → H+ + 1-Pyrroline-5-carboxylate + Ubiquinol-8  (cytosol)
   Genes: bin31_SPAdes_re-assembly_contigs.fa_assembly.RAST.CDS.1881_mRNA and bin31_SPAdes_re-assembly_contigs.fa_assembly.RAST.CDS.1881

31. FACOAL150(anteiso), EC 6.2.1.3
   ATP + CoA + fa4 → PPi + AMP + fa4coa  (cytosol)
   Genes: bin31_SPAdes_re-assembly_contigs.fa_assembly.RAST.CDS.1398_mRNA and bin31_SPAdes_re-assembly_contigs.fa_assembly.RAST.CDS.1671 and bin31_SPAdes_re-assembly_contigs.fa_assembly.RAST.CDS.1143 and bin31_SPAdes_re-assembly_contigs.fa_assembly.RAST.CDS.1671_mRNA and bin31_SPAdes_re-assembly_contigs.fa_assembly.RAST.CDS.1143_mRNA and bin31_SPAdes_re-assembly_contigs.fa_assembly.RAST.CDS.1398 and bin31_SPAdes_re-assembly_contigs.fa_assembly.RAST.CDS.354 and bin31_SPAdes_re-assembly_contigs.fa_assembly.RAST.CDS.354_mRNA

32. isotetradecanoyl-phosphatidate cytidylyltransferase, EC 2.7.7.41
   CTP + 1,2-diisotetradecanoyl-sn-glycerol 3-phosphate → PPi + H+ + CDP-1,2-diisotetradecanoylglycerol  (cytosol)
   Genes: bin31_SPAdes_re-assembly_contigs.fa_assembly.RAST.CDS.1433_mRNA and bin31_SPAdes_re-assembly_contigs.fa_assembly.RAST.CDS.1433

33. isotetradecanoyl-CDPdiacylglycerol-serine O-phosphatidyltransferase, EC 2.7.8.8
   L-Serine + CDP-1,2-diisotetradecanoylglycerol → CMP + 2 H+ + Diisotetradecanoylphosphatidylserine  (cytosol)
   Genes: bin31_SPAdes_re-assembly_contigs.fa_assembly.RAST.CDS.922_mRNA and bin31_SPAdes_re-assembly_contigs.fa_assembly.RAST.CDS.922

34. isotetradecanoyl-phosphatidylserine decarboxylase, EC 4.1.1.65
   2 H+ + Diisotetradecanoylphosphatidylserine → CO2 + Diisotetradecanoylphosphatidylethanolamine  (cytosol)
   Genes: bin31_SPAdes_re-assembly_contigs.fa_assembly.RAST.CDS.1432 and bin31_SPAdes_re-assembly_contigs.fa_assembly.RAST.CDS.1432_mRNA

35. anteisopentadecanoyl-lipoteichoic acid synthesis (n=24), linked, N-acetylglucosamine substituted, EC 2.7.8.-
   24 UDP-N-acetylglucosamine + Anteisopentadecanoyllipoteichoic acid (n=24), linked, unsubstituted ⇌ 24 UDP + Anteisopentadecanoyllipoteichoic acid (n=24), linked, N-acetyl-D-glucosamine  (cytosol)
   Genes: bin31_SPAdes_re-assembly_contigs.fa_assembly.RAST.CDS.43_mRNA and bin31_SPAdes_re-assembly_contigs.fa_assembly.RAST.CDS.43

36. 4-methyl-3-oxo-pentanoyl-ACP:NADP+ oxidoreductase, EC 1.1.1.0
   NADPH + H+ + 4-methyl-3-oxo-pentanoyl-ACP ⇌ NADP + 4-methyl-3-hydroxy-pentanoyl-ACP  (cytosol)
   Genes: bin31_SPAdes_re-assembly_contigs.fa_assembly.RAST.CDS.1581_mRNA and bin31_SPAdes_re-assembly_contigs.fa_assembly.RAST.CDS.1581

37. 10-methyl-3-oxo-undecanoyl-ACP:NADP+ oxidoreductase, EC 1.1.1.0
   NADPH + H+ + 10-methyl-3-oxo-undecanoyl-ACP ⇌ NADP + 10-methyl-3-hydroxy-undecanoyl-ACP  (cytosol)
   Genes: bin31_SPAdes_re-assembly_contigs.fa_assembly.RAST.CDS.1581_mRNA and bin31_SPAdes_re-assembly_contigs.fa_assembly.RAST.CDS.1581

38. 5-methyl-3-oxo-hexanoyl-ACP:NADP+ oxidoreductase, EC 1.1.1.0
   NADPH + H+ + 5-methyl-3-oxo-hexanoyl-ACP ⇌ NADP + 5-methyl-3-hydroxy-hexanoyl-ACP  (cytosol)
   Genes: bin31_SPAdes_re-assembly_contigs.fa_assembly.RAST.CDS.1581_mRNA and bin31_SPAdes_re-assembly_contigs.fa_assembly.RAST.CDS.1581

39. 5-methyl-3-hydroxy-hexanoyl-ACP hydro-lyase, EC 4.2.1.0
   5-methyl-3-hydroxy-hexanoyl-ACP ⇌ H2O + 5-methyl-trans-hex-2-enoyl-ACP  (cytosol)
   Genes: bin31_SPAdes_re-assembly_contigs.fa_assembly.RAST.CDS.812

40. Acetyl-CoA:carbon-dioxide ligase (ADP-forming), EC 6.4.1.2
   Acetyl-CoA + Carboxybiotin-carboxyl-carrier protein → Malonyl-CoA + Holo-[carboxylase]  (cytosol)
   Genes: bin31_SPAdes_re-assembly_contigs.fa_assembly.RAST.CDS.1824

41. alpha-N-arabinofuranosidase, EC 3.2.1.55
   2 H2O + Arabinan → 3 L-Arabinose  (cytosol)
   Genes: bin31_SPAdes_re-assembly_contigs.fa_assembly.RAST.CDS.1925 and bin31_SPAdes_re-assembly_contigs.fa_assembly.RAST.CDS.1925_mRNA and bin31_SPAdes_re-assembly_contigs.fa_assembly.RAST.CDS.2167 and bin31_SPAdes_re-assembly_contigs.fa_assembly.RAST.CDS.2167_mRNA

42. 7-methyl-3-oxo-octanoyl-ACP:NADP+ oxidoreductase, EC 1.1.1.0
   NADPH + H+ + 7-methyl-3-oxo-octanoyl-ACP ⇌ NADP + 7-methyl-3-hydroxy-octanoyl-ACP  (cytosol)
   Genes: bin31_SPAdes_re-assembly_contigs.fa_assembly.RAST.CDS.1581_mRNA and bin31_SPAdes_re-assembly_contigs.fa_assembly.RAST.CDS.1581

43. 7-methyl-3-hydroxy-octanoyl-ACP hydro-lyase, EC 4.2.1.0
   7-methyl-3-hydroxy-octanoyl-ACP ⇌ H2O + 7-methyl-trans-oct-2-enoyl-ACP  (cytosol)
   Genes: bin31_SPAdes_re-assembly_contigs.fa_assembly.RAST.CDS.812

44. aminopeptidase, EC 3.4.13.18
   H2O + Ala-Leu → L-Alanine + L-Leucine  (cytosol)
   Genes: (bin31_SPAdes_re-assembly_contigs.fa_assembly.RAST.CDS.2128_mRNA and bin31_SPAdes_re-assembly_contigs.fa_assembly.RAST.CDS.2128) or (bin31_SPAdes_re-assembly_contigs.fa_assembly.RAST.CDS.1546 and bin31_SPAdes_re-assembly_contigs.fa_assembly.RAST.CDS.1546_mRNA)

45. CTP:pyruvate 2-O-phosphotransferase, EC 2.7.1.40
   Pyruvate + CTP → Phosphoenolpyruvate + H+ + CDP  (cytosol)
   Genes: bin31_SPAdes_re-assembly_contigs.fa_assembly.RAST.CDS.1574 and bin31_SPAdes_re-assembly_contigs.fa_assembly.RAST.CDS.1574_mRNA

46. FACOAL170(anteiso), EC 6.2.1.3
   ATP + CoA + fa12 → PPi + AMP + fa12coa  (cytosol)
   Genes: bin31_SPAdes_re-assembly_contigs.fa_assembly.RAST.CDS.1398_mRNA and bin31_SPAdes_re-assembly_contigs.fa_assembly.RAST.CDS.1671 and bin31_SPAdes_re-assembly_contigs.fa_assembly.RAST.CDS.1143 and bin31_SPAdes_re-assembly_contigs.fa_assembly.RAST.CDS.1671_mRNA and bin31_SPAdes_re-assembly_contigs.fa_assembly.RAST.CDS.1143_mRNA and bin31_SPAdes_re-assembly_contigs.fa_assembly.RAST.CDS.1398 and bin31_SPAdes_re-assembly_contigs.fa_assembly.RAST.CDS.354 and bin31_SPAdes_re-assembly_contigs.fa_assembly.RAST.CDS.354_mRNA

47. 14-methyl-3-oxo-pentadecanoyl-ACP:NADP+ oxidoreductase, EC 1.1.1.0
   NADPH + H+ + 14-methyl-3-oxo-pentadecanoyl-ACP ⇌ NADP + 14-methyl-3-hydroxy-pentadecanoyl-ACP  (cytosol)
   Genes: bin31_SPAdes_re-assembly_contigs.fa_assembly.RAST.CDS.1581_mRNA and bin31_SPAdes_re-assembly_contigs.fa_assembly.RAST.CDS.1581